One subsystem of Model Exported from COBRA Toolbox (emilpaulitz/PCM), a genome-scale metabolic model of an organism or community that the file does not name: 5 reactions and 2 genes.

1. ATP:cytidine 5'-phosphotransferase, EC 2.7.1.213, 2.7.1.48
   Adenosine 5-triphosphate + Cytidine + 0.0537798 prot_Q9LK34 -> Adenosine 5-diphosphate + H+, proton + Cytidine 5-monophosphate  (chloroplast)
   Genes: At3g27190
   Rhea 24674, 24675; KEGG R00513; MetaNetX MNXR190860
   Note: Imported from aragem model, gpr from Uniprot

2. cytidine aminohydrolase, EC 3.5.4.5
   H2O, water + H+, proton + Cytidine + 0.448197 prot_standard -> Uridine + Ammonia  (chloroplast)
   Rhea 16069, 16070; KEGG R01878; MetaNetX MNXR190856
   Note: Evidence and GPR from Uniprot or BRENDA

3. ATP:uridine 5'-phosphotransferase, EC 2.7.1.213, 2.7.1.48
   Adenosine 5-triphosphate + Uridine + 0.0537798 prot_Q9LK34 -> Adenosine 5-diphosphate + H+, proton + Uridine 5-phosphate  (chloroplast)
   Genes: At3g27190
   Rhea 16825, 16826; KEGG R00964; MetaNetX MNXR188986
   Note: Imported from aragem model, gpr from Uniprot

4. ATP:uridine 5'-phosphotransferase, EC 2.7.1.213, 2.7.1.48
   Adenosine 5-triphosphate + Uridine + 0.053998 prot_Q9FKS0 -> Adenosine 5-diphosphate + H+, proton + Uridine 5-phosphate  (chloroplast)
   Genes: At5g40870
   Rhea 16825, 16826; KEGG R00964; MetaNetX MNXR188986
   Note: Imported from aragem model, gpr from Uniprot

5. ATP:cytidine 5'-phosphotransferase, EC 2.7.1.213, 2.7.1.48
   Adenosine 5-triphosphate + Cytidine + 0.053998 prot_Q9FKS0 -> Adenosine 5-diphosphate + H+, proton + Cytidine 5-monophosphate  (chloroplast)
   Genes: At5g40870
   Rhea 24674, 24675; KEGG R00513; MetaNetX MNXR190860
   Note: Imported from aragem model, gpr from Uniprot

Genes: At3g27190, At5g40870

Subsystem: MetaCyc:pyrimidine ribonucleosides salvage I